KBase model GCF_000144605.1: Fatty acid biosynthesis
Organism: Brevundimonas subvibrioides ATCC 15264
30 reactions and 23 genes.
The model file names no subsystems; reactions are grouped by the subsystem or pathway that their identifiers have in BiGG, VMH, KEGG or MetaCyc, so a group may be only a fragment of its pathway.

1. biotin-carboxyl-carrier-protein:carbon-dioxide ligase (ADP-forming), EC 6.3.4.14
   ATP + H2CO3 + Holo-[carboxylase] <-> ADP + Phosphate + H+ + Carboxybiotin-carboxyl-carrier protein  (cytosol)
   Genes: BRESU_RS10925 and BRESU_RS10930

2. Dodecanoyl-[acyl-carrier protein]:malonyl-CoA C-acyltransferase(decarboxylating, oxoacyl- and enoyl-reducing), EC 1.3.1.9, 2.3.1.86
   NADH + 2 H+ + (2E)-Dodecenoyl-[acp] -> NAD + Dodecanoyl-ACP  (cytosol)
   Genes: BRESU_RS02915

3. dodecanoyl-[acyl-carrier-protein]:malonyl-[acyl-carrier-protein] C-acyltransferase (decarboxylating), EC 2.3.1.179, 2.3.1.180, 2.3.1.41
   Dodecanoyl-ACP + Malonyl-acyl-carrierprotein- -> CO2 + 3-oxotetradecanoyl-acp + ACP  (cytosol)
   Genes: (BRESU_RS12905 and BRESU_RS13785 and BRESU_RS09395) or BRESU_RS02905

4. (3R)-3-Hydroxytetradecanoyl-[acyl-carrier-protein]:NADP+ oxidoreductase, EC 1.1.1.100, 2.3.1.85, 2.3.1.86
   NADP + HMA <-> NADPH + 3-oxotetradecanoyl-acp  (cytosol)
   Genes: BRESU_RS14330 and BRESU_RS11455 and BRESU_RS11055 and BRESU_RS10200 and BRESU_RS00245 and BRESU_RS12920 and BRESU_RS02725 and BRESU_RS04630 and BRESU_RS02515 and BRESU_RS10060

5. [Acyl-carrier-protein] acetyltransferase
   CoA + H+ + hexadecanoyl-acp <-> Palmitoyl-CoA + ACP  (cytosol)
   Genes: BRESU_RS12925

6. Malonyl-CoA:[acyl-carrier-protein] S-malonyltransferase, EC 2.3.1.39, 2.3.1.85, 2.3.1.86
   H+ + Malonyl-CoA + ACP <-> CoA + Malonyl-acyl-carrierprotein-  (cytosol)
   Genes: BRESU_RS12925

7. butyryl-[acyl-carrier protein]:malonyl-[acyl-carrier-protein] C-acyltransferase (decarboxylating), EC 2.3.1.179, 2.3.1.180, 2.3.1.41
   Butyryl-ACP + Malonyl-acyl-carrierprotein- -> CO2 + 3-Oxohexanoyl-[acp] + ACP  (cytosol)
   Genes: (BRESU_RS12905 and BRESU_RS13785 and BRESU_RS09395) or BRESU_RS02905

8. (3R)-3-Hydroxyhexanoyl-[acyl-carrier-protein]:NADP+ oxidoreductase, EC 1.1.1.100, 2.3.1.85, 2.3.1.86
   NADP + D-3-Hydroxyhexanoyl-[acp] <-> NADPH + 3-Oxohexanoyl-[acp]  (cytosol)
   Genes: BRESU_RS14330 and BRESU_RS11455 and BRESU_RS11055 and BRESU_RS10200 and BRESU_RS00245 and BRESU_RS02725 and BRESU_RS12920 and BRESU_RS04630 and BRESU_RS02515 and BRESU_RS10060

9. acetyl-CoA:[acyl-carrier-protein] S-acetyltransferase, EC 2.3.1.179, 2.3.1.180, 2.3.1.38
   Acetyl-CoA + ACP <-> CoA + Acetyl-ACP  (cytosol)
   Genes: BRESU_RS12905 and BRESU_RS13785 and BRESU_RS09395

10. Acyl-[acyl-carrier-protein]:malonyl-[acyl-carrier-protein] C-acyltransferase (decarboxylating), EC 2.3.1.179, 2.3.1.180, 2.3.1.41
   Malonyl-acyl-carrierprotein- + Acetyl-ACP -> CO2 + Acetoacetyl-ACP + ACP  (cytosol)
   Genes: (BRESU_RS12905 and BRESU_RS13785 and BRESU_RS09395) or BRESU_RS02905

11. (3R)-3-Hydroxybutanoyl-[acyl-carrier protein]:NADP+ oxidoreductase, EC 1.1.1.100, 2.3.1.85, 2.3.1.86
   NADP + (R)-3-Hydroxybutanoyl-[acyl-carrier protein] <-> NADPH + Acetoacetyl-ACP  (cytosol)
   Genes: BRESU_RS14330 and BRESU_RS11455 and BRESU_RS11055 and BRESU_RS10200 and BRESU_RS02515 and BRESU_RS02725 and BRESU_RS12920 and BRESU_RS04630 and BRESU_RS00245 and BRESU_RS10060

12. fatty-acyl-ACP synthase (n-C14:0ACP), mitochondrial
   H2O + 2 NADP + CO2 + Myristoyl-ACP + ACP -> 2 NADPH + 2 H+ + Dodecanoyl-ACP + Malonyl-acyl-carrierprotein-  (cytosol)

13. hexanoyl-[acyl-carrier protein]:malonyl-[acyl-carrier-protein] C-acyltransferase (decarboxylating), EC 2.3.1.179, 2.3.1.180, 2.3.1.41
   H+ + Hexanoyl-ACP + Malonyl-acyl-carrierprotein- -> CO2 + 3-oxooctanoyl-acp + ACP  (cytosol)
   Genes: (BRESU_RS12905 and BRESU_RS13785 and BRESU_RS09395) or BRESU_RS02905

14. (3R)-3-Hydroxyoctanoyl-[acyl-carrier-protein]:NADP+ oxidoreductase, EC 1.1.1.100, 2.3.1.85, 2.3.1.86
   NADP + (R)-3-Hydroxyoctanoyl-[acyl-carrier protein] <-> NADPH + H+ + 3-oxooctanoyl-acp  (cytosol)
   Genes: BRESU_RS14330 and BRESU_RS11455 and BRESU_RS11055 and BRESU_RS10200 and BRESU_RS02515 and BRESU_RS02725 and BRESU_RS12920 and BRESU_RS04630 and BRESU_RS00245 and BRESU_RS10060

15. Decanoyl-[acyl-carrier protein]:malonyl-[acyl-carrier-protein] C-acyltransferase (decarboxylating), EC 2.3.1.179, 2.3.1.180, 2.3.1.41
   Decanoyl-ACP + Malonyl-acyl-carrierprotein- -> CO2 + 3-oxododecanoyl-acp + ACP  (cytosol)
   Genes: (BRESU_RS12905 and BRESU_RS13785 and BRESU_RS09395) or BRESU_RS02905

16. (3R)-3-Hydroxydodecanoyl-[acyl-carrier-protein]:NADP+ oxidoreductase, EC 1.1.1.100, 2.3.1.85, 2.3.1.86
   NADP + D-3-Hydroxydodecanoyl-[acp] <-> NADPH + 3-oxododecanoyl-acp  (cytosol)
   Genes: BRESU_RS14330 and BRESU_RS11455 and BRESU_RS11055 and BRESU_RS10200 and BRESU_RS00245 and BRESU_RS02725 and BRESU_RS12920 and BRESU_RS04630 and BRESU_RS02515 and BRESU_RS10060

17. Tetradecanoyl-[acyl-carrier protein]:malonyl-[acyl-carrier-protein] C-acyltransferase (decarboxylating), EC 2.3.1.179, 2.3.1.180, 2.3.1.41
   Myristoyl-ACP + Malonyl-acyl-carrierprotein- -> CO2 + 3-oxohexadecanoyl-acp + ACP  (cytosol)
   Genes: (BRESU_RS12905 and BRESU_RS13785 and BRESU_RS09395) or BRESU_RS02905

18. (3R)-3-Hydroxypalmitoyl-[acyl-carrier-protein]:NADP+ oxidoreductase, EC 1.1.1.100, 2.3.1.85, 2.3.1.86
   NADP + R-3-hydroxypalmitoyl-acyl-carrierprotein- <-> NADPH + 3-oxohexadecanoyl-acp  (cytosol)
   Genes: BRESU_RS14330 and BRESU_RS11455 and BRESU_RS11055 and BRESU_RS10200 and BRESU_RS02515 and BRESU_RS12920 and BRESU_RS02725 and BRESU_RS04630 and BRESU_RS00245 and BRESU_RS10060

19. Octanoyl-[acyl-carrier protein]:malonyl-[acyl-carrier-protein] C-acyltransferase (decarboxylating), EC 2.3.1.179, 2.3.1.180, 2.3.1.41
   Octanoyl-ACP + Malonyl-acyl-carrierprotein- -> CO2 + 3-oxodecanoyl-acp + ACP  (cytosol)
   Genes: (BRESU_RS12905 and BRESU_RS13785 and BRESU_RS09395) or BRESU_RS02905

20. (3R)-3-Hydroxydecanoyl-[acyl-carrier-protein]:NADP+ oxidoreductase, EC 1.1.1.100, 2.3.1.85, 2.3.1.86
   NADP + (R)-3-Hydroxydecanoyl-[acyl-carrier protein] <-> NADPH + H+ + 3-oxodecanoyl-acp  (cytosol)
   Genes: BRESU_RS14330 and BRESU_RS11455 and BRESU_RS11055 and BRESU_RS10200 and BRESU_RS02515 and BRESU_RS12920 and BRESU_RS02725 and BRESU_RS04630 and BRESU_RS00245 and BRESU_RS10060

21. Decanoyl-[acyl-carrier protein]:malonyl-CoA C-acyltransferase(decarboxylating, oxoacyl- and enoyl-reducing), EC 1.3.1.9, 2.3.1.86
   NADH + 2 H+ + (2E)-Decenoyl-[acp] -> NAD + Decanoyl-ACP  (cytosol)
   Genes: BRESU_RS02915

22. Butyryl-[acyl-carrier protein]:malonyl-CoA C-acyltransferase(decarboxylating, oxoacyl- and enoyl-reducing), EC 1.3.1.9, 2.3.1.86
   NADH + 2 H+ + But-2-enoyl-[acyl-carrier protein] -> NAD + Butyryl-ACP  (cytosol)
   Genes: BRESU_RS02915

23. rxn07579, EC 1.3.1.-, 1.3.1.9
   NADH + H+ + (2E)-Octadecenoyl-[acp] <-> NAD + Stearoyl-[acyl-carrier protein]  (cytosol)
   Genes: BRESU_RS02915

24. fatty-acid--CoA ligase (hexadecenoate), peroxisomal
   ATP + CoA + hexadecenoate -> PPi + AMP + Hexadecenoyl-CoA  (cytosol)
   Genes: BRESU_RS12050 and BRESU_RS15760 and BRESU_RS10055 and BRESU_RS11740

25. Octanoyl-[acyl-carrier protein]:malonyl-CoA C-acyltransferase(decarboxylating, oxoacyl- and enoyl-reducing), EC 1.3.1.9, 2.3.1.86
   NADH + H+ + (2E)-Octenoyl-[acp] -> NAD + Octanoyl-ACP  (cytosol)
   Genes: BRESU_RS02915

26. Palmitate:CoA ligase (AMP-forming), EC 6.2.1.3
   ATP + CoA + Palmitate -> PPi + AMP + H+ + Palmitoyl-CoA  (cytosol)
   Genes: BRESU_RS12050 and BRESU_RS15760 and BRESU_RS10055 and BRESU_RS11740

27. Acetyl-CoA:carbon-dioxide ligase (ADP-forming), EC 6.4.1.2
   ATP + Acetyl-CoA + H2CO3 <-> ADP + Phosphate + H+ + Malonyl-CoA  (cytosol)
   Genes: BRESU_RS11180 or BRESU_RS11180

28. Hexadecanoyl-[acyl-carrier protein]:malonyl-CoA C-acyltransferase(decarboxylating, oxoacyl- and enoyl-reducing), EC 1.3.1.9, 2.3.1.86
   NADH + H+ + (2E)-Hexadecenoyl-[acp] -> NAD + hexadecanoyl-acp  (cytosol)
   Genes: BRESU_RS02915

29. Tetradecanoyl-[acyl-carrier protein]:malonyl-CoA C-acyltransferase(decarboxylating, oxoacyl- and enoyl-reducing), EC 1.3.1.9, 2.3.1.86
   NADH + 2 H+ + (2E)-Tetradecenoyl-[acp] -> NAD + Myristoyl-ACP  (cytosol)
   Genes: BRESU_RS02915

30. Hexanoyl-[acyl-carrier protein]:malonyl-CoA C-acyltransferase(decarboxylating, oxoacyl- and enoyl-reducing), EC 1.3.1.9, 2.3.1.86
   NADH + H+ + (2E)-Hexenoyl-[acp] -> NAD + Hexanoyl-ACP  (cytosol)
   Genes: BRESU_RS02915

Genes: BRESU_RS12905, BRESU_RS13785, BRESU_RS09395, BRESU_RS02905, BRESU_RS10925, BRESU_RS10930, BRESU_RS02915, BRESU_RS12925, BRESU_RS14330, BRESU_RS11455, BRESU_RS11055, BRESU_RS10200, BRESU_RS02515, BRESU_RS12920, BRESU_RS02725, BRESU_RS04630, BRESU_RS00245, BRESU_RS10060, BRESU_RS12050, BRESU_RS15760, BRESU_RS10055, BRESU_RS11740, BRESU_RS11180